One subsystem of ReBMGlu (HelgeMonsson/MasterThesis), a genome-scale metabolic model of Escherichia coli str. K-12 substr. MG1655: 16 reactions and 16 genes.
The model file names no subsystems; reactions are grouped by the subsystem or pathway that their identifiers have in BiGG, VMH, KEGG or MetaCyc, so a group may be only a fragment of its pathway.

1. Dihydroxy-acid dehydratase (2,3-dihydroxy-3-methylbutanoate), EC 4.2.1.9
   (R)-2,3-Dihydroxy-3-methylbutanoate → 3-Methyl-2-oxobutanoate + H2O  (cytosol)
   Genes: ilvD

2. 2-isopropylmalate synthase, EC 2.3.3.13
   3-Methyl-2-oxobutanoate + Acetyl-CoA + H2O → 3-Carboxy-3-hydroxy-4-methylpentanoate + Coenzyme A + H+  (cytosol)
   Genes: leuA

3. 2-isopropylmalate hydratase, EC 4.2.1.33
   2-Isopropylmaleate + H2O ⇌ 3-Carboxy-3-hydroxy-4-methylpentanoate  (cytosol)
   Genes: leuD and leuC

4. Valine transaminase, EC 2.6.1.42, 2.6.1.6
   2-Oxoglutarate + L-Valine ⇌ 3-Methyl-2-oxobutanoate + L-Glutamate  (cytosol)
   Genes: ilvE

5. Valine-pyruvate aminotransferase, EC 2.6.1.66
   3-Methyl-2-oxobutanoate + L-Alanine ⇌ Pyruvate + L-Valine  (cytosol)
   Genes: avtA

6. 2-aceto-2-hydroxybutanoate synthase, EC 2.2.1.6
   2-Oxobutanoate + H+ + Pyruvate → (S)-2-Aceto-2-hydroxybutanoate + CO2  (cytosol)
   Genes: (ilvN and ilvB) or (ilvI and ilvH)

7. Ketol-acid reductoisomerase (2-Acetolactate), EC 1.1.1.86
   (S)-2-Aceto-2-hydroxybutanoate + H+ + Nicotinamide adenine dinucleotide phosphate - reduced ⇌ (R)-2,3-Dihydroxy-3-methylpentanoate + Nicotinamide adenine dinucleotide phosphate  (cytosol)
   Genes: ilvC

8. Dihydroxy-acid dehydratase (2,3-dihydroxy-3-methylpentanoate), EC 4.2.1.9
   (R)-2,3-Dihydroxy-3-methylpentanoate → (S)-3-Methyl-2-oxopentanoate + H2O  (cytosol)
   Genes: ilvD

9. Isoleucine transaminase, EC 2.6.1.42
   2-Oxoglutarate + L-Isoleucine ⇌ (S)-3-Methyl-2-oxopentanoate + L-Glutamate  (cytosol)
   Genes: ilvE

10. Leucine transaminase (irreversible), EC 2.6.1.42, 2.6.1.6, 2.6.1.67
   4-Methyl-2-oxopentanoate + L-Glutamate → 2-Oxoglutarate + L-Leucine  (cytosol)
   Genes: ilvE or tyrB

11. Acetolactate synthase, EC 2.2.1.6
   H+ + 2 Pyruvate → (S)-2-Acetolactate + CO2  (cytosol)
   Genes: (ilvI and ilvH) or (ilvN and ilvB)

12. Ketol-acid reductoisomerase (2,3-dihydroxy-3-methylbutanoate), EC 1.1.1.383, 1.1.1.86
   (R)-2,3-Dihydroxy-3-methylbutanoate + Nicotinamide adenine dinucleotide phosphate ⇌ (S)-2-Acetolactate + H+ + Nicotinamide adenine dinucleotide phosphate - reduced  (cytosol)
   Genes: ilvC

13. 3-isopropylmalate dehydrogenase, EC 1.1.1.85
   3-Carboxy-2-hydroxy-4-methylpentanoate + Nicotinamide adenine dinucleotide → 3-Carboxy-4-methyl-2-oxopentanoate + H+ + Nicotinamide adenine dinucleotide - reduced  (cytosol)
   Genes: leuB or dmlA

14. 2-Oxo-4-methyl-3-carboxypentanoate decarboxylation, EC 1.1.1.85
   3-Carboxy-4-methyl-2-oxopentanoate + H+ → 4-Methyl-2-oxopentanoate + CO2  (cytosol)
   Genes: none (spontaneous)

15. 3-isopropylmalate dehydratase, EC 4.2.1.33
   3-Carboxy-2-hydroxy-4-methylpentanoate ⇌ 2-Isopropylmaleate + H2O  (cytosol)
   Genes: leuD and leuC

16. L-threonine deaminase, EC 4.3.1.19
   L-Threonine → 2-Oxobutanoate + Ammonium  (cytosol)
   Genes: ilvA or tdcB

Subsystem: Valine, leucine, and isoleucine metabolism